Nucleotide interconversion in Klebsiella sp M5al
Subsystem of AGORA2 Klebsiella sp M5al, a genome-scale metabolic model of Klebsiella sp M5al, version 2.01. It holds 69 reactions and 49 genes.
Reactions are grouped by the subsystem they have in other AGORA2 strains.

- 2,3-cyclic UMP(1-) + H2O -> 3-UMP(2-) + H+ in the cytoplasm. 2,3-Cyclic UMP 3-nucleotidohydrolase (EC 3.1.4.16), encoded by Klebsiella_sp_M5al__.RAST.CDS.511.
- 2,3-Cyclic CMP + H2O -> 3-cmp + H+ in the cytoplasm. 2,3-Cyclic CMP 3-nucleotidohydrolase (EC 3.1.4.16), encoded by Klebsiella_sp_M5al__.RAST.CDS.511.
- 2,3-Cyclic AMP + H2O -> 3-AMP(2-) + H+ in the cytoplasm. 2,3-Cyclic AMP 3-nucleotidohydrolase (EC 3.1.4.16), encoded by Klebsiella_sp_M5al__.RAST.CDS.511.
- 2,3-Cyclic GMP + H2O -> 3-GMP + H+ in the cytoplasm. 2,3-Cyclic GMP 3-nucleotidohydrolase (EC 3.1.4.16), encoded by Klebsiella_sp_M5al__.RAST.CDS.511.
- AMP + ATP <-> 2 ADP in the cytoplasm. Adenylate Kinase (EC 2.7.4.3), encoded by Klebsiella_sp_M5al__.RAST.CDS.1336.
- ATP -> 3,5-cyclic AMP(1-) + Diphosphate in the cytoplasm. Adenylate Cyclase (EC 4.6.1.1), encoded by Klebsiella_sp_M5al__.RAST.CDS.4900 or Klebsiella_sp_M5al__.RAST.CDS.221 or Klebsiella_sp_M5al__.RAST.CDS.4900 or Klebsiella_sp_M5al__.RAST.CDS.221.
- ADPribose + H2O -> AMP + 2 H+ + alpha-D-Ribose 5-phosphate in the cytoplasm. ADPribose Diphosphatase (EC 3.6.1.13), encoded by Klebsiella_sp_M5al__.RAST.CDS.5521 or Klebsiella_sp_M5al__.RAST.CDS.4886.
- AMP + H2O -> Adenine + alpha-D-Ribose 5-phosphate in the cytoplasm. AMP nucleosidase (EC 3.2.2.4), encoded by Klebsiella_sp_M5al__.RAST.CDS.3714.
- Adenine + H2O + H+ -> Hypoxanthine + Ammonium in the cytoplasm. adenine deaminase (EC 3.5.4.2), encoded by Klebsiella_sp_M5al__.RAST.CDS.3889.
- H2O + Hypoxanthine + NAD+ -> H+ + NADH + Xanthine in the cytoplasm. hypoxanthine dehydrogenase (EC 1.17.1.4), encoded by Klebsiella_sp_M5al__.RAST.CDS.3519 or Klebsiella_sp_M5al__.RAST.CDS.3518.
- phosphate + xanthosine <-> alpha-D-Ribose 1-phosphate + Xanthine in the cytoplasm. Purine-Nucleoside Phosphorylase (Xanthosine) (EC 2.4.2.-, 2.4.2.1), encoded by Klebsiella_sp_M5al__.RAST.CDS.799 or Klebsiella_sp_M5al__.RAST.CDS.2243 or Klebsiella_sp_M5al__.RAST.CDS.4133.
- Adenosine + phosphate <-> Adenine + alpha-D-Ribose 1-phosphate in the cytoplasm. Purine-Nucleoside Phosphorylase (Adenosine) (EC 2.4.2.1), encoded by Klebsiella_sp_M5al__.RAST.CDS.799 or Klebsiella_sp_M5al__.RAST.CDS.2243 or Klebsiella_sp_M5al__.RAST.CDS.4133.
- P(1),P(4)-bis(5-adenosyl) tetraphosphate(4-) + H2O -> 2 ADP + 2 H+ in the cytoplasm. Ap4A hydrolase (EC 3.6.1.41), encoded by Klebsiella_sp_M5al__.RAST.CDS.872.
- H2O + adenosine 3,5-bismonophosphate(4-) -> AMP + phosphate in the cytoplasm. 3, 5-Bisphosphate Nucleotidase (EC 3.1.3.7, 3.1.3.97), encoded by Klebsiella_sp_M5al__.RAST.CDS.513.
- ATP + Cytidine -> ADP + CMP + H+ in the cytoplasm. ATPcytidine 5-Phosphotransferase (EC 2.7.1.213, 2.7.1.48), encoded by Klebsiella_sp_M5al__.RAST.CDS.3831.
- Cytidine + GTP -> CMP + GDP + H+ in the cytoplasm. cytidine kinase (GTP) (EC 2.7.1.213, 2.7.1.48), encoded by Klebsiella_sp_M5al__.RAST.CDS.3831.
- ATP + CMP <-> ADP + CDP in the cytoplasm. Cytidylate Kinase (CMP) (EC 2.7.4.14, 2.7.4.25), encoded by Klebsiella_sp_M5al__.RAST.CDS.1908.
- ATP + CDP <-> ADP + CTP in the cytoplasm. Nucleoside-Diphosphate Kinase (ATP:CDP) (EC 2.7.4.6), encoded by Klebsiella_sp_M5al__.RAST.CDS.4229.
- CTP + H2O + H+ -> Ammonium + UTP in the cytoplasm. dCTP deaminase (EC 3.5.4.13), encoded by Klebsiella_sp_M5al__.RAST.CDS.3830.
- ATP + Ammonium + UTP -> ADP + CTP + 2 H+ + phosphate in the cytoplasm. CTP Synthase (NH3) (EC 6.3.4.2), encoded by Klebsiella_sp_M5al__.RAST.CDS.2007 or Klebsiella_sp_M5al__.RAST.CDS.2244 or Klebsiella_sp_M5al__.RAST.CDS.4559.
- CTP + Reduced thioredoxin -> dCTP + H2O + Oxidized thioredoxin in the cytoplasm. ribonucleoside-triphosphate reductase (CTP) (EC 1.17.4.2), encoded by Klebsiella_sp_M5al__.RAST.CDS.556.
- dCTP + H2O + H+ -> dUTP + Ammonium in the cytoplasm. dCTP deaminase (EC 3.5.4.13), encoded by Klebsiella_sp_M5al__.RAST.CDS.3830.
- ATP + dUDP <-> ADP + dUTP in the cytoplasm. Nucleoside-Diphosphate Kinase (ATP:dUDP) (EC 2.7.4.6), encoded by Klebsiella_sp_M5al__.RAST.CDS.4229.
- ATP + dCDP <-> ADP + dCTP in the cytoplasm. Nucleoside-Diphosphate Kinase (ATP:dCDP) (EC 2.7.4.6), encoded by Klebsiella_sp_M5al__.RAST.CDS.4229.
- Cytidine + UTP -> CMP + H+ + UDP in the cytoplasm. UTPcytidine 5-phosphotransferase (EC 2.7.1.48), encoded by Klebsiella_sp_M5al__.RAST.CDS.3831.
- ATP + UDP <-> ADP + UTP in the cytoplasm. Nucleoside-Diphosphate Kinase (ATP:UDP) (EC 2.7.4.6), encoded by Klebsiella_sp_M5al__.RAST.CDS.4229.
- Reduced thioredoxin + UTP -> dUTP + H2O + Oxidized thioredoxin in the cytoplasm. ribonucleoside-triphosphate reductase (UTP) (EC 1.17.4.2), encoded by Klebsiella_sp_M5al__.RAST.CDS.556.
- CDP + Reduced thioredoxin -> dCDP + H2O + Oxidized thioredoxin in the cytoplasm. Ribonucleoside-Diphosphate Reductase (CDP) (EC 1.17.4.1), encoded by Klebsiella_sp_M5al__.RAST.CDS.4001 or (Klebsiella_sp_M5al__.RAST.CDS.4412 and Klebsiella_sp_M5al__.RAST.CDS.4413 and Klebsiella_sp_M5al__.RAST.CDS.4414) or Klebsiella_sp_M5al__.RAST.CDS.4000.
- ATP + dCMP <-> ADP + dCDP in the cytoplasm. Cytidylate Kinase (dCMP) (EC 2.7.4.13, 2.7.4.14, 2.7.4.25), encoded by Klebsiella_sp_M5al__.RAST.CDS.1908.
- ATP + dGMP <-> ADP + dGDP in the cytoplasm. Deoxyguanylate Kinase (dGMP:ATP) (EC 2.7.4.12, 2.7.4.13, 2.7.4.8), encoded by Klebsiella_sp_M5al__.RAST.CDS.5478 or Klebsiella_sp_M5al__.RAST.CDS.409.
- ATP + dGDP <-> ADP + dGTP in the cytoplasm. Nucleoside-Diphosphate Kinase (ATP:dGDP) (EC 2.7.4.6), encoded by Klebsiella_sp_M5al__.RAST.CDS.4229.
- dGTP + H2O -> Deoxyguanosine + triphosphate(5-) in the cytoplasm. Nucleoside triphosphate tripolyhydrolase (EC 3.1.5.1), encoded by Klebsiella_sp_M5al__.RAST.CDS.1007.
- AMP + triphosphate(5-) <-> ADP + Diphosphate in the cytoplasm. adenylate kinase (Inorganic triphosphate) (EC 2.7.4.3), encoded by Klebsiella_sp_M5al__.RAST.CDS.1336.
- ATP + Deoxyuridine -> ADP + dUMP + H+ in the cytoplasm. Deoxyuridine Kinase (ATP:Deoxyuridine) (EC 2.7.1.145, 2.7.1.21), encoded by Klebsiella_sp_M5al__.RAST.CDS.3457.
- dUMP + 5,10-Methylenetetrahydrofolate -> 7,8-Dihydrofolate + dTMP in the cytoplasm. Thymidylate Synthase (EC 2.1.1.45), encoded by Klebsiella_sp_M5al__.RAST.CDS.4653 or Klebsiella_sp_M5al__.RAST.CDS.2848.
- ATP + dTMP -> ADP + dTDP in the cytoplasm. DTMP Kinase (EC 2.7.4.12, 2.7.4.13, 2.7.4.9), encoded by Klebsiella_sp_M5al__.RAST.CDS.2179.
- ATP + dTDP <-> ADP + dTTP in the cytoplasm. Nucleoside-Diphosphate Kinase (ATP:dTDP) (EC 2.7.4.6), encoded by Klebsiella_sp_M5al__.RAST.CDS.4229.
- Deoxyuridine + phosphate <-> 2-Deoxy-D-ribose 1-phosphate + uracil in the cytoplasm. Deoxyuridine Phosphorylase (EC 2.4.2.1, 2.4.2.2, 2.4.2.3, 2.4.2.4), encoded by Klebsiella_sp_M5al__.RAST.CDS.2243 or Klebsiella_sp_M5al__.RAST.CDS.799.
- Guanosine 3-diphosphate 5-triphosphate + H2O -> H+ + phosphate + Guanosine 3,5-bis(diphosphate) in the cytoplasm. guanosine-5-triphosphate,3-diphosphate diphosphatase (EC 3.6.1.40), encoded by Klebsiella_sp_M5al__.RAST.CDS.199.
- H2O + Guanosine 3,5-bis(diphosphate) -> GDP + Diphosphate in the cytoplasm. guanosine-3,5-bis(diphosphate) 3-diphosphatase (EC 3.1.7.2), encoded by Klebsiella_sp_M5al__.RAST.CDS.5480.
- H2O + Inosine -> Hypoxanthine + D-ribose in the cytoplasm. Inosine hydrolase (EC 3.2.2.8), encoded by Klebsiella_sp_M5al__.RAST.CDS.2672 or Klebsiella_sp_M5al__.RAST.CDS.841.
- ATP + GDP <-> ADP + GTP in the cytoplasm. Nucleoside-Diphosphate Kinase (ATP:GDP) (EC 2.7.4.6), encoded by Klebsiella_sp_M5al__.RAST.CDS.4229.
- dAMP(2-) + H2O -> 2-deoxyadenosine + phosphate in the cytoplasm. 5-Nucleotidase (dAMP) (EC 3.1.3.5, 3.1.3.89), encoded by Klebsiella_sp_M5al__.RAST.CDS.1342.
- 2-deoxyadenosine + H2O + H+ -> Deoxyinosine + Ammonium in the cytoplasm. Deoxyadenosine Deaminase (EC 3.5.4.4), encoded by Klebsiella_sp_M5al__.RAST.CDS.3268.
- AMP + H2O -> Adenosine + phosphate in the cytoplasm. 5-Nucleotidase (AMP) (EC 3.1.3.5), encoded by Klebsiella_sp_M5al__.RAST.CDS.1342.
- dGMP + H2O -> Deoxyguanosine + phosphate in the cytoplasm. 5-Nucleotidase (dGMP) (EC 3.1.3.5, 3.1.3.89), encoded by Klebsiella_sp_M5al__.RAST.CDS.1342.
- ADP + Reduced thioredoxin -> dADP + H2O + Oxidized thioredoxin in the cytoplasm. Ribonucleoside-Diphosphate Reductase (ADP) (EC 1.17.4.1), encoded by Klebsiella_sp_M5al__.RAST.CDS.4001 or (Klebsiella_sp_M5al__.RAST.CDS.4412 and Klebsiella_sp_M5al__.RAST.CDS.4414 and Klebsiella_sp_M5al__.RAST.CDS.4413) or Klebsiella_sp_M5al__.RAST.CDS.4000.
- dATP + GMP <-> dADP + GDP in the cytoplasm. guanylate kinase (GMPdATP) (EC 2.7.4.8), encoded by Klebsiella_sp_M5al__.RAST.CDS.409 or Klebsiella_sp_M5al__.RAST.CDS.5478.
- ATP + dADP <-> ADP + dATP in the cytoplasm. Nucleoside-Diphosphate Kinase (ATP:dADP) (EC 2.7.4.6), encoded by Klebsiella_sp_M5al__.RAST.CDS.4229.
- ATP + dAMP(2-) <-> ADP + dADP in the cytoplasm. ATP:AMP Phosphotransferase Ec:2.7.4.11, encoded by Klebsiella_sp_M5al__.RAST.CDS.1336.
- GDP + Reduced thioredoxin -> dGDP + H2O + Oxidized thioredoxin in the cytoplasm. Ribonucleoside-Diphosphate Reductase (GDP) (EC 1.17.4.1), encoded by Klebsiella_sp_M5al__.RAST.CDS.4001 or (Klebsiella_sp_M5al__.RAST.CDS.4412 and Klebsiella_sp_M5al__.RAST.CDS.4414 and Klebsiella_sp_M5al__.RAST.CDS.4413) or Klebsiella_sp_M5al__.RAST.CDS.4000.
- Reduced thioredoxin + UDP -> dUDP + H2O + Oxidized thioredoxin in the cytoplasm. Ribonucleoside-Diphosphate Reductase (UDP) (EC 1.17.4.1), encoded by Klebsiella_sp_M5al__.RAST.CDS.4001 or (Klebsiella_sp_M5al__.RAST.CDS.4413 and Klebsiella_sp_M5al__.RAST.CDS.4414 and Klebsiella_sp_M5al__.RAST.CDS.4412) or Klebsiella_sp_M5al__.RAST.CDS.4000.
- ATP + Reduced thioredoxin -> dATP + H2O + Oxidized thioredoxin in the cytoplasm. ribonucleoside-triphosphate reductase (ATP) (EC 1.17.4.2), encoded by Klebsiella_sp_M5al__.RAST.CDS.556.
- GTP + Reduced thioredoxin -> dGTP + H2O + Oxidized thioredoxin in the cytoplasm. ribonucleoside-triphosphate reductase (GTP) (EC 1.17.4.2), encoded by Klebsiella_sp_M5al__.RAST.CDS.556.
- ATP + H+ + sulfate -> 5-adenylyl sulfate(2-) + Diphosphate in the cytoplasm. Sulfate Adenylyltransferase (EC 2.7.7.4), encoded by Klebsiella_sp_M5al__.RAST.CDS.4539 or Klebsiella_sp_M5al__.RAST.CDS.4538.
- 5-adenylyl sulfate(2-) + ATP -> ADP + H+ + Phosphoadenosine phosphosulfate in the cytoplasm. Adenylyl-Sulfate Kinase (EC 2.7.1.25), encoded by Klebsiella_sp_M5al__.RAST.CDS.4537.
- ATP + Thymidine -> ADP + dTMP + H+ in the cytoplasm. Thymidine Kinase (ATP:Thymidine) (EC 2.7.1.145, 2.7.1.21), encoded by Klebsiella_sp_M5al__.RAST.CDS.3457.
- L-aspartate + GTP + IMP -> N6-(1,2-Dicarboxyethyl)-AMP + GDP + 2 H+ + phosphate in the cytoplasm. Adenylosuccinate Synthase (EC 6.3.4.4), encoded by Klebsiella_sp_M5al__.RAST.CDS.479.
- Cytidine + ITP(3-) -> CMP + H+ + IDP(3-) in the cytoplasm. ITPcytidine 5-phosphotransferase (EC 2.7.4.14), encoded by Klebsiella_sp_M5al__.RAST.CDS.1908.
- ATP + IDP(3-) <-> ADP + ITP(3-) in the cytoplasm. Nucleoside-Diphosphate Kinase (ATP:IDP) (EC 2.7.4.6), encoded by Klebsiella_sp_M5al__.RAST.CDS.4229.
- ATP + GMP <-> ADP + GDP in the cytoplasm. Guanylate Kinase (GMP:ATP) (EC 2.7.4.8), encoded by Klebsiella_sp_M5al__.RAST.CDS.409 or Klebsiella_sp_M5al__.RAST.CDS.5478.
- GMP + 2 H+ + NADPH -> IMP + NADP+ + Ammonium in the cytoplasm. GMP Reductase (EC 1.7.1.7), encoded by Klebsiella_sp_M5al__.RAST.CDS.936.
- H2O + IMP + NAD+ -> H+ + NADH + Xanthosine 5-phosphate in the cytoplasm. IMP Dehydrogenase (EC 1.1.1.205), encoded by Klebsiella_sp_M5al__.RAST.CDS.4215.
- ATP + L-glutamine + H2O + Xanthosine 5-phosphate -> AMP + L-glutamate + GMP + 2 H+ + Diphosphate in the cytoplasm. GMP Synthase (EC 6.3.5.2), encoded by Klebsiella_sp_M5al__.RAST.CDS.4214.
- GMP + H2O -> Guanosine + phosphate in the cytoplasm. 5-Nucleotidase (GMP) (EC 3.1.3.5), encoded by Klebsiella_sp_M5al__.RAST.CDS.1342.
- Guanosine + H2O -> Guanine + D-ribose in the cytoplasm. Guanosine ribohydrolase (EC 3.2.2.1), encoded by Klebsiella_sp_M5al__.RAST.CDS.2672 or Klebsiella_sp_M5al__.RAST.CDS.841.
- ATP + Guanosine -> ADP + GMP + H+ in the cytoplasm. guanosine kinase (EC 2.7.1.73), encoded by Klebsiella_sp_M5al__.RAST.CDS.1338.
- H2O + Xanthosine 5-phosphate -> phosphate + xanthosine in the cytoplasm. 5-Nucleotidase (XMP) (EC 3.1.3.5), encoded by Klebsiella_sp_M5al__.RAST.CDS.1342.
- H2O + xanthosine -> D-ribose + Xanthine in the cytoplasm. Xanthosine hydrolase (EC 3.2.2.8), encoded by Klebsiella_sp_M5al__.RAST.CDS.841 or Klebsiella_sp_M5al__.RAST.CDS.2672.